Biosynthesis of unsaturated fatty acids in Shewanella sp. (strain MR-7)
Subsystem of Path2Models BMID000000141983, a genome-scale metabolic model of Shewanella sp. (strain MR-7). It holds 15 reactions and 17 genes.
The model assigns no subsystems; reactions are grouped by the KEGG pathway of their KEGG reaction, so a group may be only a fragment of its pathway. Arrows are two-way because the pipeline did not curate directions.

1. R07764, EC 4.2.1.134
   H2O + (2E)-Octadecenoyl-[acp] <=> 3-Hydroxyoctadecanoyl-[acp]  (intracellular)
   Genes: Shewmr7_2697

2. R07763, EC 1.1.1.100
   H(+) + 3-Oxostearoyl-[acp] + NADPH <=> 3-Hydroxyoctadecanoyl-[acp] + NADP(+)  (intracellular)
   Genes: Shewmr7_2466 or Shewmr7_2658 or Shewmr7_3690

3. R07759, EC 1.1.1.-, 1.1.1.211, 1.1.1.330
   H(+) + 3-oxooctadecanoyl-CoA(4-) + NADPH <=> 3-hydroxyoctadecanoyl-CoA(4-) + NADP(+)  (intracellular)
   Genes: Shewmr7_2466 or Shewmr7_2658 or Shewmr7_3690

4. R07760, EC 4.2.1.-, 4.2.1.134, 4.2.1.17, 4.2.1.74
   H2O + trans-2-octadecenoyl-CoA(4-) <=> 3-hydroxyoctadecanoyl-CoA(4-)  (intracellular)

5. R07762, EC 2.3.1.179, 2.3.1.199, 2.3.1.41
   CO(2) + 3-Oxostearoyl-[acp] + holo-[acyl-carrier protein] <=> carboxyacetyl-[acyl-carrier protein] + palmitoyl-[acyl-carrier protein]  (intracellular)
   Genes: Shewmr7_2464 or Shewmr7_3691 or Shewmr7_1487 or Shewmr7_3688

6. R07951, EC 4.2.1.-
   H2O + (2E,6Z,9Z,12Z,15Z,18Z)-Tetracosahexa-2,6,9,12,15,18-enoyl-CoA <=> (6Z,9Z,12Z,15Z,18Z)-3-Hydroxytetracosapenta-6,9,12,15,18-enoyl-CoA  (intracellular)
   Genes: Shewmr7_0016 or Shewmr7_1473

7. Stearoyl-CoA hydrolase, EC 3.1.2.2, 3.1.2.20
   H2O + stearoyl-CoA(4-) <=> H(+) + CoA + stearate  (intracellular)
   Genes: Shewmr7_1694 or Shewmr7_1543

8. Palmitoyl-CoA hydrolase, EC 3.1.2.2, 3.1.2.22
   H2O + palmitoyl-CoA <=> H(+) + palmitate + CoA  (intracellular)
   Genes: Shewmr7_1694 or Shewmr7_1543 or Shewmr7_0076 or Shewmr7_2254 or Shewmr7_3139 or MetaCyc_GHW6_1778_MONOMER

9. Acyl-[acyl-carrier-protein],hydrogen-donor:oxygen oxidoreductase, EC 1.14.19.2
   Oleoyl-[acyl-carrier protein] + 2 H2O + an oxidized electron acceptor <=> Octadecanoyl-[acyl-carrier protein] + AH2 + dioxygen  (intracellular)
   Genes: Shewmr7_0171

10. steroyl-CoA,hydrogen-donor:oxygen oxidoreductase, EC 1.14.19.1
   2 H(+) + 2 ferrocytochrome b5 + stearoyl-CoA(4-) + dioxygen <=> 2 ferricytochrome b5 + 2 H2O + oleoyl-CoA(4-)  (intracellular)
   Genes: Shewmr7_0171

11. Oleoyl-CoA hydrolase, EC 3.1.2.-, 3.1.2.2, 3.1.2.20
   H2O + oleoyl-CoA(4-) <=> H(+) + CoA + oleate  (intracellular)
   Genes: Shewmr7_1694 or Shewmr7_1543

12. R07935, EC 4.2.1.-, 4.2.1.74
   H2O + (2E,6Z,9Z,12Z,15Z,18Z,21Z)-Tetracosahepta-2,6,9,12,15,18,21-enoyl- CoA <=> (6Z,9Z,12Z,15Z,18Z,21Z)-3-Hydroxytetracosahexa-6,9,12,15,18,21- enoyl-CoA  (intracellular)
   Genes: Shewmr7_0016 or Shewmr7_1473

13. R08179, EC 3.1.2.2
   H(+) + CoA + all-cis-5,8,11,14,17-icosapentaenoate <=> eicosapentaenoyl-CoA + H2O  (intracellular)
   Genes: MetaCyc_GHW6_1778_MONOMER

14. R08182, EC 3.1.2.2
   H(+) + CoA + all-cis-icosa-8,11,14-trienoate <=> dihomo γ-linolenoyl-CoA + H2O  (intracellular)
   Genes: MetaCyc_GHW6_1778_MONOMER

15. Icosanoyl-CoA hydrolase, EC 3.1.2.2
   H(+) + CoA + arachidate <=> icosanoyl-CoA(4-) + H2O  (intracellular)
   Genes: MetaCyc_GHW6_1778_MONOMER

Genes: Shewmr7_2697, Shewmr7_2464, Shewmr7_3691, Shewmr7_1487, Shewmr7_3688, Shewmr7_2466, Shewmr7_2658, Shewmr7_3690, Shewmr7_0016, Shewmr7_1473, Shewmr7_1694, Shewmr7_1543, Shewmr7_0076, Shewmr7_2254, Shewmr7_3139, MetaCyc_GHW6_1778_MONOMER, Shewmr7_0171